A KEGG organism pathway
Organism: Shigella flexneri 2457T (serotype 2a) (Prokaryotes > Bacteria > Enterobacteria > Shigella) (part 9 of 9)
Projected from a reference pathway through KEGG orthologs, so not all of it need apply to this organism.

[Other genes on the map]
* yecK (S2004): putative cytochrome C-type protein [K07821]
* yihQ (S3796): putative glycosidase [K15922; EC 3.2.1.199]
* yhbT (S3415): hypothetical protein [K24843]
* S3223: hypothetical protein [K28561; EC 1.-.-.-]
* yihR (S3795): putative aldose-1-epimerase [K28636; EC 5.1.3.43]
* S1257: putative isomerase [K29029; EC 5.3.2.2]

The pathway described above: Metabolic pathways - Shigella flexneri 2457T (serotype 2a)
KEGG pathway sfx01100

[Modules complete in this genome]
* Valine/isoleucine biosynthesis, pyruvate => valine / 2-oxobutanoate => isoleucine (M00019)
* Serine biosynthesis, glycerate-3P => serine (M00020)
* Cysteine biosynthesis, serine => cysteine (M00021)
* Shikimate pathway, phosphoenolpyruvate + erythrose-4P => chorismate (M00022)
* Tryptophan biosynthesis, chorismate => tryptophan (M00023)
* Phenylalanine biosynthesis, chorismate => phenylpyruvate => phenylalanine (M00024)
* Tyrosine biosynthesis, chorismate => HPP => tyrosine (M00025)
* Riboflavin biosynthesis, plants and bacteria, GTP => riboflavin/FMN/FAD (M00125)
* Tetrahydrofolate biosynthesis, GTP => THF (M00126)
* Fumarate reductase, prokaryotes (M00150)
* C10-C20 isoprenoid biosynthesis, bacteria (M00364)
* Histidine biosynthesis, PRPP => histidine (M00026)
* Ornithine biosynthesis, glutamate => ornithine (M00028)
* De novo purine biosynthesis, PRPP + glutamine => IMP (M00048)
* Adenine ribonucleotide biosynthesis, IMP => ADP,ATP (M00049)
* Guanine ribonucleotide biosynthesis, IMP => GDP,GTP (M00050)
* De novo pyrimidine biosynthesis, glutamine (+ PRPP) => UMP (M00051)
* Pyrimidine ribonucleotide biosynthesis, UMP => UDP/UTP,CDP/CTP (M00052)
* Deoxyribonucleotide biosynthesis, ADP/GDP/CDP/UDP => dATP/dGTP/dCTP/dUTP (M00053)
* beta-Oxidation, acyl-CoA synthesis (M00086)
* Polyamine biosynthesis, arginine => agmatine => putrescine => spermidine (M00133)
* GABA biosynthesis, prokaryotes, putrescine => GABA (M00136)
* KDO2-lipid A biosynthesis, Raetz pathway, LpxL-LpxM type (M00060)
* Glucuronate degradation, glucuronate => pyruvate + glyceraldehyde-3P (M00061)
* CMP-KDO biosynthesis, ribulose-5P => CMP-KDO (M00063)
* ADP-LDmanHep biosynthesis, sedoheptulose-7P => ADP-LDmanHep (M00064)
* NADH:quinone oxidoreductase, prokaryotes (M00144)
* Succinate dehydrogenase, prokaryotes (M00149)
* Citrate cycle, first carbon oxidation, oxaloacetate => 2-oxoglutarate (M00010)
* Citrate cycle, second carbon oxidation, 2-oxoglutarate => oxaloacetate (M00011)
* Glyoxylate cycle (M00012)
* Glycolysis, core module involving three-carbon compounds (M00002)
* Gluconeogenesis, oxaloacetate => fructose-6P (M00003)
* Pentose phosphate pathway (Pentose phosphate cycle) (M00004)
* PRPP biosynthesis, ribose-5P => PRPP (M00005)
* Pentose phosphate pathway, oxidative phase, glucose-6P => ribulose-5P (M00006)
* Glycolysis (Embden-Meyerhof pathway), glucose => pyruvate (M00001)
* Menaquinone biosynthesis, chorismate (+ polyprenyl-PP) => menaquinol (M00116)
* Ubiquinone biosynthesis, prokaryotes, chorismate (+ polyprenyl-PP) => ubiquinol (M00117)
* Glutathione biosynthesis, glutamate => glutathione (M00118)
* Pantothenate biosynthesis, valine/L-aspartate => pantothenate (M00119)
* Pentose phosphate pathway, non-oxidative phase, fructose-6P => ribose-5P (M00007)
* Entner-Doudoroff pathway, glucose-6P => glyceraldehyde-3P + pyruvate (M00008)
* Citrate cycle (TCA cycle, Krebs cycle) (M00009)
* Proline biosynthesis, glutamate => proline (M00015)
* Lysine biosynthesis, succinyl-DAP pathway, aspartate => lysine (M00016)
* Methionine biosynthesis, aspartate => homoserine => methionine (M00017)
* Threonine biosynthesis, aspartate => homoserine => threonine (M00018)
* Coenzyme A biosynthesis, pantothenate => CoA (M00120)
* Heme biosynthesis, plants and bacteria, glutamate => heme (M00121)
* Biotin biosynthesis, pimeloyl-ACP/CoA => biotin (M00123)
* Pyridoxal phosphate biosynthesis, erythrose-4P => pyridoxal-P (M00124)
* C5 isoprenoid biosynthesis, non-mevalonate pathway (M00096)
* Assimilatory sulfate reduction, sulfate => H2S (M00176)
* Homoprotocatechuate degradation, homoprotocatechuate => 2-oxohept-3-enedioate (M00533)
* UDP-Glc biosynthesis, Glc => UDP-Glc (M00549)
* Ascorbate degradation, ascorbate => D-xylulose-5P (M00550)
* Glycine cleavage system (M00621)
* Galactose degradation, Leloir pathway, galactose => alpha-D-glucose-1P (M00632)
* UDP-Gal biosynthesis, Gal => UDP-Gal (M00554)
* Dissimilatory nitrate reduction, nitrate => ammonia (M00530)
* Isoleucine biosynthesis, threonine => 2-oxobutanoate => isoleucine (M00570)
* Pimeloyl-ACP biosynthesis, BioC-BioH pathway, malonyl-ACP => pimeloyl-ACP (M00572)
* Galacturonate degradation, bacteria, galacturonate => pyruvate + glyceraldehyde-3P (M00631)
* F-type ATPase, prokaryotes and chloroplasts (M00157)
* Phosphate acetyltransferase-acetate kinase pathway, acetyl-CoA => acetate (M00579)
* Leucine biosynthesis, 2-oxoisovalerate => 2-oxoisocaproate (M00432)
* Fatty acid biosynthesis, initiation (M00082)
* Fatty acid biosynthesis, elongation (M00083)
* CAM (Crassulacean acid metabolism), dark (M00168)
* Pyruvate oxidation, pyruvate => acetyl-CoA (M00307)
* beta-Oxidation (M00087)
* Phosphatidylethanolamine (PE) biosynthesis, PA => PS => PE (M00093)
* Arginine biosynthesis, ornithine => arginine (M00844)
* Siroheme biosynthesis, glutamyl-tRNA => siroheme (M00846)
* Glycogen degradation, glycogen => glucose-6P (M00855)
* dTDP-L-Rha biosynthesis, Glc-1P => dTDP-L-Rha (M00793)
* Glycogen biosynthesis, glucose-1P => glycogen/starch (M00854)
* Lipoic acid biosynthesis, plants and bacteria, octanoyl-ACP => dihydrolipoyl-E2/H (M00881)
* Molybdenum cofactor biosynthesis, GTP => molybdenum cofactor (M00880)
* Pyrimidine deoxyribonucleotide biosynthesis, UDP => dTTP (M00938)
* Pyrimidine degradation, uracil => 3-hydroxypropanoate (M00939)
* UDP-GlcNAc biosynthesis, prokaryotes, Fru-6P => UDP-GlcNAc (M00909)
* Adenine ribonucleotide degradation, AMP => Urate (M00958)
* Aerobactin biosynthesis, lysine => aerobactin (M00918)
* Thiamine salvage pathway, HMP/HET => TMP (M00899)
* Ubiquinone biosynthesis, O2-independent, prokaryotes, chorismate (+ polyprenyl-PP) => ubiquinol (M00989)
* UDP-MurNAc biosynthesis, Fru-6P => UDP-MurNAc (M00995)
* GDP-L-Fuc biosynthesis, GDP-Man => GDP-L-Fuc (M01016)
* PreQ1 biosynthesis, GTP => 7-Aminomethyl-7-deazaguanine (M00988)
* Sulfoquinovose degradation, sulfoglycolytic Embden-Meyerhof pathway, beta-sulfoquinovose => (S)-DHPS (M01049)
* UDP-ManNAcA biosynthesis, UDP-GlcNAc => UDP-ManNAcA (M01014)
* dTDP-D-Fuc4NAc biosynthesis, Glc-1P => dTDP-D-Fuc4NAc (M01025)
* GDP-Man biosynthesis, Fru-6P => GDP-Man (M01000)
